Purine metabolism in an organism or community that the file does not name
Subsystem of 240612_draft_model (AzizBenA/iABA974_SoF1_GEM), a genome-scale metabolic model of an organism or community that the file does not name. It holds 4 reactions and 3 genes.
The model file names no subsystems; reactions are grouped by the subsystem or pathway that their identifiers have in BiGG, VMH, KEGG or MetaCyc, so a group may be only a fragment of its pathway.

1. DGTP:pyruvate 2-O-phosphotransferase, cytosol, EC 2.7.1.40
   DGDP + H+ + Phosphoenolpyruvate -> DGTP + Pyruvate  (cytosol)
   Genes: AAFOLC_21820

2. Deoxyadenosine kinase, EC 2.7.1.145, 2.7.1.74, 2.7.1.76
   ATP + Deoxyadenosine -> ADP + DAMP + H+  (cytosol)

3. Deoxyguanosine kinase, EC 2.7.1.113, 2.7.1.145, 2.7.1.74
   ATP + Deoxyguanosine -> ADP + DGMP + H+  (cytosol)
   Genes: AAFOLC_04925

4. Nucleoside diphosphate kinase  ATPIDP, EC 2.7.4.6
   ATP + IDP <-> ADP + ITP  (cytosol)
   Genes: AAFOLC_01350

Genes: AAFOLC_21820, AAFOLC_04925, AAFOLC_01350